GCA_040096145.1 (dienerlab/2026_strain_course): L-alanine biosynthesis I
Organism: an organism or community that the file does not name
4 reactions and 4 genes.

- 2-Oxoglutarate + L-Leucine ⇌ L-Glutamate + 4MOP in the cytosol. L-Leucine:2-oxoglutarate aminotransferase (EC 2.6.1.6, 2.6.1.42), encoded by JBBMFH010000002_1_30 or JBBMFH010000024_1_46 or JBBMFH010000030_1_14.
- 2-Oxoglutarate + L-Valine ⇌ L-Glutamate + 3-Methyl-2-oxobutanoate in the cytosol. L-Valine:2-oxoglutarate aminotransferase (EC 2.6.1.6, 2.6.1.42), encoded by JBBMFH010000002_1_30 or JBBMFH010000024_1_46 or JBBMFH010000030_1_14.
- 2-Oxoglutarate + L-Isoleucine ⇌ L-Glutamate + 3MOP in the cytosol. L-Isoleucine:2-oxoglutarate aminotransferase (EC 2.6.1.6, 2.6.1.42), encoded by JBBMFH010000002_1_30 or JBBMFH010000024_1_46 or JBBMFH010000030_1_14.
- Pyruvate + L-Valine ⇌ L-Alanine + 3-Methyl-2-oxobutanoate in the cytosol. L-Valine:pyruvate aminotransferase (EC 2.6.1.66), encoded by JBBMFH010000024_1_19.